Organism: Homo sapiens

Associated metabolites
TG(14:1(9Z)/22:2(13Z,16Z)/22:1(13Z)) (PMID 2833496, 22578199); TG(14:1(9Z)/22:2(13Z,16Z)/24:1(15Z)) (PMID 2833496, 22578199); TG(14:1(9Z)/22:2(13Z,16Z)/18:2(9Z,12Z)) (PMID 2833496, 22578199); TG(14:1(9Z)/22:2(13Z,16Z)/18:3(6Z,9Z,12Z)) (PMID 2833496, 22578199); TG(14:1(9Z)/22:2(13Z,16Z)/20:2n6) (PMID 2833496, 22578199); TG(14:1(9Z)/22:2(13Z,16Z)/20:3n6) (PMID 2833496, 22578199); TG(14:1(9Z)/22:2(13Z,16Z)/20:4(5Z,8Z,11Z,14Z)) (PMID 2833496, 22578199); TG(14:1(9Z)/22:2(13Z,16Z)/22:2(13Z,16Z)) (PMID 2833496, 22578199); TG(14:1(9Z)/22:2(13Z,16Z)/22:4(7Z,10Z,13Z,16Z)) (PMID 2833496, 22578199); TG(14:1(9Z)/22:2(13Z,16Z)/22:5(4Z,7Z,10Z,13Z,16Z)) (PMID 2833496, 22578199); TG(14:1(9Z)/22:2(13Z,16Z)/18:3(9Z,12Z,15Z)) (PMID 2833496, 22578199); TG(14:1(9Z)/22:2(13Z,16Z)/18:4(6Z,9Z,12Z,15Z)) (PMID 2833496, 22578199); TG(14:1(9Z)/22:2(13Z,16Z)/20:4(8Z,11Z,14Z,17Z)) (PMID 2833496, 22578199); TG(14:1(9Z)/22:2(13Z,16Z)/20:5(5Z,8Z,11Z,14Z,17Z)) (PMID 2833496, 22578199); TG(14:1(9Z)/22:2(13Z,16Z)/22:5(7Z,10Z,13Z,16Z,19Z)) (PMID 2833496, 22578199); TG(14:1(9Z)/22:2(13Z,16Z)/22:6(4Z,7Z,10Z,13Z,16Z,19Z)) (PMID 2833496, 22578199); TG(14:1(9Z)/22:2(13Z,16Z)/O-18:0) (PMID 2833496, 22578199); TG(14:1(9Z)/22:4(7Z,10Z,13Z,16Z)/14:1(9Z)) (PMID 2833496, 22578199); TG(14:1(9Z)/22:4(7Z,10Z,13Z,16Z)/16:1(9Z)) (PMID 2833496, 22578199); TG(14:1(9Z)/22:4(7Z,10Z,13Z,16Z)/18:1(11Z)) (PMID 2833496, 22578199); TG(14:1(9Z)/22:4(7Z,10Z,13Z,16Z)/18:1(9Z)) (PMID 2833496, 22578199); TG(14:1(9Z)/22:4(7Z,10Z,13Z,16Z)/20:1(11Z)) (PMID 2833496, 22578199); TG(14:1(9Z)/22:4(7Z,10Z,13Z,16Z)/20:3(5Z,8Z,11Z)) (PMID 2833496, 22578199); TG(14:1(9Z)/22:4(7Z,10Z,13Z,16Z)/22:1(13Z)) (PMID 2833496, 22578199); TG(14:1(9Z)/22:4(7Z,10Z,13Z,16Z)/24:1(15Z)) (PMID 2833496, 22578199); TG(14:1(9Z)/22:4(7Z,10Z,13Z,16Z)/18:2(9Z,12Z)) (PMID 2833496, 22578199); TG(14:1(9Z)/22:4(7Z,10Z,13Z,16Z)/18:3(6Z,9Z,12Z)) (PMID 2833496, 22578199); TG(14:1(9Z)/22:4(7Z,10Z,13Z,16Z)/20:2n6) (PMID 2833496, 22578199); TG(14:1(9Z)/22:4(7Z,10Z,13Z,16Z)/20:3n6) (PMID 2833496, 22578199); TG(14:1(9Z)/22:4(7Z,10Z,13Z,16Z)/20:4(5Z,8Z,11Z,14Z)) (PMID 2833496, 22578199); TG(14:1(9Z)/22:4(7Z,10Z,13Z,16Z)/22:2(13Z,16Z)) (PMID 2833496, 22578199); TG(14:1(9Z)/22:4(7Z,10Z,13Z,16Z)/22:4(7Z,10Z,13Z,16Z)) (PMID 2833496, 22578199); TG(14:1(9Z)/22:4(7Z,10Z,13Z,16Z)/22:5(4Z,7Z,10Z,13Z,16Z)) (PMID 2833496, 22578199); TG(14:1(9Z)/22:4(7Z,10Z,13Z,16Z)/18:3(9Z,12Z,15Z)) (PMID 2833496, 22578199); TG(14:1(9Z)/22:4(7Z,10Z,13Z,16Z)/18:4(6Z,9Z,12Z,15Z)) (PMID 2833496, 22578199); TG(14:1(9Z)/22:4(7Z,10Z,13Z,16Z)/20:4(8Z,11Z,14Z,17Z)) (PMID 2833496, 22578199); TG(14:1(9Z)/22:4(7Z,10Z,13Z,16Z)/20:5(5Z,8Z,11Z,14Z,17Z)) (PMID 2833496, 22578199); TG(14:1(9Z)/22:4(7Z,10Z,13Z,16Z)/22:5(7Z,10Z,13Z,16Z,19Z)) (PMID 2833496, 22578199); TG(14:1(9Z)/22:4(7Z,10Z,13Z,16Z)/22:6(4Z,7Z,10Z,13Z,16Z,19Z)) (PMID 2833496, 22578199); TG(14:1(9Z)/22:4(7Z,10Z,13Z,16Z)/O-18:0) (PMID 2833496, 22578199); TG(14:1(9Z)/22:5(4Z,7Z,10Z,13Z,16Z)/14:1(9Z)) (PMID 2833496, 22578199); TG(14:1(9Z)/22:5(4Z,7Z,10Z,13Z,16Z)/16:1(9Z)) (PMID 2833496, 22578199); TG(14:1(9Z)/22:5(4Z,7Z,10Z,13Z,16Z)/18:1(11Z)) (PMID 2833496, 22578199); TG(14:1(9Z)/22:5(4Z,7Z,10Z,13Z,16Z)/18:1(9Z)) (PMID 2833496, 22578199); TG(14:1(9Z)/22:5(4Z,7Z,10Z,13Z,16Z)/20:1(11Z)) (PMID 2833496, 22578199); TG(14:1(9Z)/22:5(4Z,7Z,10Z,13Z,16Z)/20:3(5Z,8Z,11Z)) (PMID 2833496, 22578199); TG(14:1(9Z)/22:5(4Z,7Z,10Z,13Z,16Z)/22:1(13Z)) (PMID 2833496, 22578199); TG(14:1(9Z)/22:5(4Z,7Z,10Z,13Z,16Z)/24:1(15Z)) (PMID 2833496, 22578199); TG(14:1(9Z)/22:5(4Z,7Z,10Z,13Z,16Z)/18:2(9Z,12Z)) (PMID 2833496, 22578199); TG(14:1(9Z)/22:5(4Z,7Z,10Z,13Z,16Z)/18:3(6Z,9Z,12Z)) (PMID 2833496, 22578199); TG(14:1(9Z)/22:5(4Z,7Z,10Z,13Z,16Z)/20:2n6) (PMID 2833496, 22578199); TG(14:1(9Z)/22:5(4Z,7Z,10Z,13Z,16Z)/20:3n6) (PMID 2833496, 22578199); TG(14:1(9Z)/22:5(4Z,7Z,10Z,13Z,16Z)/20:4(5Z,8Z,11Z,14Z)) (PMID 2833496, 22578199); TG(14:1(9Z)/22:5(4Z,7Z,10Z,13Z,16Z)/22:2(13Z,16Z)) (PMID 2833496, 22578199); TG(14:1(9Z)/22:5(4Z,7Z,10Z,13Z,16Z)/22:4(7Z,10Z,13Z,16Z)) (PMID 2833496, 22578199); TG(14:1(9Z)/22:5(4Z,7Z,10Z,13Z,16Z)/22:5(4Z,7Z,10Z,13Z,16Z)) (PMID 2833496, 22578199); TG(14:1(9Z)/22:5(4Z,7Z,10Z,13Z,16Z)/18:3(9Z,12Z,15Z)) (PMID 2833496, 22578199); TG(14:1(9Z)/22:5(4Z,7Z,10Z,13Z,16Z)/18:4(6Z,9Z,12Z,15Z)) (PMID 2833496, 22578199); TG(14:1(9Z)/22:5(4Z,7Z,10Z,13Z,16Z)/20:4(8Z,11Z,14Z,17Z)) (PMID 2833496, 22578199); TG(14:1(9Z)/22:5(4Z,7Z,10Z,13Z,16Z)/20:5(5Z,8Z,11Z,14Z,17Z)) (PMID 2833496, 22578199); TG(14:1(9Z)/22:5(4Z,7Z,10Z,13Z,16Z)/22:5(7Z,10Z,13Z,16Z,19Z)) (PMID 2833496, 22578199); TG(14:1(9Z)/22:5(4Z,7Z,10Z,13Z,16Z)/22:6(4Z,7Z,10Z,13Z,16Z,19Z)) (PMID 2833496, 22578199); TG(14:1(9Z)/22:5(4Z,7Z,10Z,13Z,16Z)/O-18:0) (PMID 2833496, 22578199); TG(14:1(9Z)/18:3(9Z,12Z,15Z)/14:1(9Z)) (PMID 2833496, 22578199); TG(14:1(9Z)/18:3(9Z,12Z,15Z)/16:1(9Z)) (PMID 2833496, 22578199); TG(14:1(9Z)/18:3(9Z,12Z,15Z)/18:1(11Z)) (PMID 2833496, 22578199); TG(14:1(9Z)/18:3(9Z,12Z,15Z)/18:1(9Z)) (PMID 2833496, 22578199); TG(14:1(9Z)/18:3(9Z,12Z,15Z)/20:1(11Z)) (PMID 2833496, 22578199); TG(14:1(9Z)/18:3(9Z,12Z,15Z)/20:3(5Z,8Z,11Z)) (PMID 2833496, 22578199); TG(14:1(9Z)/18:3(9Z,12Z,15Z)/22:1(13Z)) (PMID 2833496, 22578199); TG(14:1(9Z)/18:3(9Z,12Z,15Z)/24:1(15Z)) (PMID 2833496, 22578199); TG(14:1(9Z)/18:3(9Z,12Z,15Z)/18:2(9Z,12Z)) (PMID 2833496, 22578199); TG(14:1(9Z)/18:3(9Z,12Z,15Z)/18:3(6Z,9Z,12Z)) (PMID 2833496, 22578199); TG(14:1(9Z)/18:3(9Z,12Z,15Z)/20:2n6) (PMID 2833496, 22578199); TG(14:1(9Z)/18:3(9Z,12Z,15Z)/20:3n6) (PMID 2833496, 22578199); TG(14:1(9Z)/18:3(9Z,12Z,15Z)/20:4(5Z,8Z,11Z,14Z)) (PMID 2833496, 22578199); TG(14:1(9Z)/18:3(9Z,12Z,15Z)/22:2(13Z,16Z)) (PMID 2833496, 22578199); TG(14:1(9Z)/18:3(9Z,12Z,15Z)/22:4(7Z,10Z,13Z,16Z)) (PMID 2833496, 22578199); TG(14:1(9Z)/18:3(9Z,12Z,15Z)/22:5(4Z,7Z,10Z,13Z,16Z)) (PMID 2833496, 22578199); TG(14:1(9Z)/18:3(9Z,12Z,15Z)/18:3(9Z,12Z,15Z)) (PMID 2833496, 22578199); TG(14:1(9Z)/18:3(9Z,12Z,15Z)/18:4(6Z,9Z,12Z,15Z)) (PMID 2833496, 22578199); TG(14:1(9Z)/18:3(9Z,12Z,15Z)/20:4(8Z,11Z,14Z,17Z)) (PMID 2833496, 22578199); TG(14:1(9Z)/18:3(9Z,12Z,15Z)/20:5(5Z,8Z,11Z,14Z,17Z)) (PMID 2833496, 22578199); TG(14:1(9Z)/18:3(9Z,12Z,15Z)/22:5(7Z,10Z,13Z,16Z,19Z)) (PMID 2833496, 22578199); TG(14:1(9Z)/18:3(9Z,12Z,15Z)/22:6(4Z,7Z,10Z,13Z,16Z,19Z)) (PMID 2833496, 22578199); TG(14:1(9Z)/18:3(9Z,12Z,15Z)/O-18:0) (PMID 2833496, 22578199); TG(14:1(9Z)/18:4(6Z,9Z,12Z,15Z)/14:1(9Z)) (PMID 2833496, 22578199); TG(14:1(9Z)/18:4(6Z,9Z,12Z,15Z)/16:1(9Z)) (PMID 2833496, 22578199); TG(14:1(9Z)/18:4(6Z,9Z,12Z,15Z)/18:1(11Z)) (PMID 2833496, 22578199); TG(14:1(9Z)/18:4(6Z,9Z,12Z,15Z)/18:1(9Z)) (PMID 2833496, 22578199); TG(14:1(9Z)/18:4(6Z,9Z,12Z,15Z)/20:1(11Z)) (PMID 2833496, 22578199); TG(14:1(9Z)/18:4(6Z,9Z,12Z,15Z)/20:3(5Z,8Z,11Z)) (PMID 2833496, 22578199); TG(14:1(9Z)/18:4(6Z,9Z,12Z,15Z)/22:1(13Z)) (PMID 2833496, 22578199); TG(14:1(9Z)/18:4(6Z,9Z,12Z,15Z)/24:1(15Z)) (PMID 2833496, 22578199); TG(14:1(9Z)/18:4(6Z,9Z,12Z,15Z)/18:2(9Z,12Z)) (PMID 2833496, 22578199); TG(14:1(9Z)/18:4(6Z,9Z,12Z,15Z)/18:3(6Z,9Z,12Z)) (PMID 2833496, 22578199); TG(14:1(9Z)/18:4(6Z,9Z,12Z,15Z)/20:2n6) (PMID 2833496, 22578199); TG(14:1(9Z)/18:4(6Z,9Z,12Z,15Z)/20:3n6) (PMID 2833496, 22578199); TG(14:1(9Z)/18:4(6Z,9Z,12Z,15Z)/20:4(5Z,8Z,11Z,14Z)) (PMID 2833496, 22578199); TG(14:1(9Z)/18:4(6Z,9Z,12Z,15Z)/22:2(13Z,16Z)) (PMID 2833496, 22578199); TG(14:1(9Z)/18:4(6Z,9Z,12Z,15Z)/22:4(7Z,10Z,13Z,16Z)) (PMID 2833496, 22578199); TG(14:1(9Z)/18:4(6Z,9Z,12Z,15Z)/22:5(4Z,7Z,10Z,13Z,16Z)) (PMID 2833496, 22578199); TG(14:1(9Z)/18:4(6Z,9Z,12Z,15Z)/18:3(9Z,12Z,15Z)) (PMID 2833496, 22578199); TG(14:1(9Z)/18:4(6Z,9Z,12Z,15Z)/18:4(6Z,9Z,12Z,15Z)) (PMID 2833496, 22578199); TG(14:1(9Z)/18:4(6Z,9Z,12Z,15Z)/20:4(8Z,11Z,14Z,17Z)) (PMID 2833496, 22578199); TG(14:1(9Z)/18:4(6Z,9Z,12Z,15Z)/20:5(5Z,8Z,11Z,14Z,17Z)) (PMID 2833496, 22578199); TG(14:1(9Z)/18:4(6Z,9Z,12Z,15Z)/22:5(7Z,10Z,13Z,16Z,19Z)) (PMID 2833496, 22578199); TG(14:1(9Z)/18:4(6Z,9Z,12Z,15Z)/22:6(4Z,7Z,10Z,13Z,16Z,19Z)) (PMID 2833496, 22578199); TG(14:1(9Z)/18:4(6Z,9Z,12Z,15Z)/O-18:0) (PMID 2833496, 22578199); TG(14:1(9Z)/20:4(8Z,11Z,14Z,17Z)/14:1(9Z)) (PMID 2833496, 22578199); TG(14:1(9Z)/20:4(8Z,11Z,14Z,17Z)/16:1(9Z)) (PMID 2833496, 22578199); TG(14:1(9Z)/20:4(8Z,11Z,14Z,17Z)/18:1(11Z)) (PMID 2833496, 22578199); TG(14:1(9Z)/20:4(8Z,11Z,14Z,17Z)/18:1(9Z)) (PMID 2833496, 22578199); TG(14:1(9Z)/20:4(8Z,11Z,14Z,17Z)/20:1(11Z)) (PMID 2833496, 22578199); TG(14:1(9Z)/20:4(8Z,11Z,14Z,17Z)/20:3(5Z,8Z,11Z)) (PMID 2833496, 22578199); TG(14:1(9Z)/20:4(8Z,11Z,14Z,17Z)/22:1(13Z)) (PMID 2833496, 22578199); TG(14:1(9Z)/20:4(8Z,11Z,14Z,17Z)/24:1(15Z)) (PMID 2833496, 22578199); TG(14:1(9Z)/20:4(8Z,11Z,14Z,17Z)/18:2(9Z,12Z)) (PMID 2833496, 22578199); TG(14:1(9Z)/20:4(8Z,11Z,14Z,17Z)/18:3(6Z,9Z,12Z)) (PMID 2833496, 22578199); TG(14:1(9Z)/20:4(8Z,11Z,14Z,17Z)/20:2n6) (PMID 2833496, 22578199); TG(14:1(9Z)/20:4(8Z,11Z,14Z,17Z)/20:3n6) (PMID 2833496, 22578199); TG(14:1(9Z)/20:4(8Z,11Z,14Z,17Z)/20:4(5Z,8Z,11Z,14Z)) (PMID 2833496, 22578199); TG(14:1(9Z)/20:4(8Z,11Z,14Z,17Z)/22:2(13Z,16Z)) (PMID 2833496, 22578199); TG(14:1(9Z)/20:4(8Z,11Z,14Z,17Z)/22:4(7Z,10Z,13Z,16Z)) (PMID 2833496, 22578199); TG(14:1(9Z)/20:4(8Z,11Z,14Z,17Z)/22:5(4Z,7Z,10Z,13Z,16Z)) (PMID 2833496, 22578199); TG(14:1(9Z)/20:4(8Z,11Z,14Z,17Z)/18:3(9Z,12Z,15Z)) (PMID 2833496, 22578199); TG(14:1(9Z)/20:4(8Z,11Z,14Z,17Z)/18:4(6Z,9Z,12Z,15Z)) (PMID 2833496, 22578199); TG(14:1(9Z)/20:4(8Z,11Z,14Z,17Z)/20:4(8Z,11Z,14Z,17Z)) (PMID 2833496, 22578199); TG(14:1(9Z)/20:4(8Z,11Z,14Z,17Z)/20:5(5Z,8Z,11Z,14Z,17Z)) (PMID 2833496, 22578199); TG(14:1(9Z)/20:4(8Z,11Z,14Z,17Z)/22:5(7Z,10Z,13Z,16Z,19Z)) (PMID 2833496, 22578199); TG(14:1(9Z)/20:4(8Z,11Z,14Z,17Z)/22:6(4Z,7Z,10Z,13Z,16Z,19Z)) (PMID 2833496, 22578199); TG(14:1(9Z)/20:4(8Z,11Z,14Z,17Z)/O-18:0) (PMID 2833496, 22578199); TG(14:1(9Z)/20:5(5Z,8Z,11Z,14Z,17Z)/14:1(9Z)) (PMID 2833496, 22578199); TG(14:1(9Z)/20:5(5Z,8Z,11Z,14Z,17Z)/16:1(9Z)) (PMID 2833496, 22578199); TG(14:1(9Z)/20:5(5Z,8Z,11Z,14Z,17Z)/18:1(11Z)) (PMID 2833496, 22578199); TG(14:1(9Z)/20:5(5Z,8Z,11Z,14Z,17Z)/18:1(9Z)) (PMID 2833496, 22578199); TG(14:1(9Z)/20:5(5Z,8Z,11Z,14Z,17Z)/20:1(11Z)) (PMID 2833496, 22578199); TG(14:1(9Z)/20:5(5Z,8Z,11Z,14Z,17Z)/20:3(5Z,8Z,11Z)) (PMID 2833496, 22578199); TG(14:1(9Z)/20:5(5Z,8Z,11Z,14Z,17Z)/22:1(13Z)) (PMID 2833496, 22578199); TG(14:1(9Z)/20:5(5Z,8Z,11Z,14Z,17Z)/24:1(15Z)) (PMID 2833496, 22578199); TG(14:1(9Z)/20:5(5Z,8Z,11Z,14Z,17Z)/18:2(9Z,12Z)) (PMID 2833496, 22578199); TG(14:1(9Z)/20:5(5Z,8Z,11Z,14Z,17Z)/18:3(6Z,9Z,12Z)) (PMID 2833496, 22578199); TG(14:1(9Z)/20:5(5Z,8Z,11Z,14Z,17Z)/20:2n6) (PMID 2833496, 22578199); TG(14:1(9Z)/20:5(5Z,8Z,11Z,14Z,17Z)/20:3n6) (PMID 2833496, 22578199); TG(14:1(9Z)/20:5(5Z,8Z,11Z,14Z,17Z)/20:4(5Z,8Z,11Z,14Z)) (PMID 2833496, 22578199); TG(14:1(9Z)/20:5(5Z,8Z,11Z,14Z,17Z)/22:2(13Z,16Z)) (PMID 2833496, 22578199); TG(14:1(9Z)/20:5(5Z,8Z,11Z,14Z,17Z)/22:4(7Z,10Z,13Z,16Z)) (PMID 2833496, 22578199); TG(14:1(9Z)/20:5(5Z,8Z,11Z,14Z,17Z)/22:5(4Z,7Z,10Z,13Z,16Z)) (PMID 2833496, 22578199); TG(14:1(9Z)/20:5(5Z,8Z,11Z,14Z,17Z)/18:3(9Z,12Z,15Z)) (PMID 2833496, 22578199); TG(14:1(9Z)/20:5(5Z,8Z,11Z,14Z,17Z)/18:4(6Z,9Z,12Z,15Z)) (PMID 2833496, 22578199); TG(14:1(9Z)/20:5(5Z,8Z,11Z,14Z,17Z)/20:4(8Z,11Z,14Z,17Z)) (PMID 2833496, 22578199); TG(14:1(9Z)/20:5(5Z,8Z,11Z,14Z,17Z)/20:5(5Z,8Z,11Z,14Z,17Z)) (PMID 2833496, 22578199); TG(14:1(9Z)/20:5(5Z,8Z,11Z,14Z,17Z)/22:5(7Z,10Z,13Z,16Z,19Z)) (PMID 2833496, 22578199); TG(14:1(9Z)/20:5(5Z,8Z,11Z,14Z,17Z)/22:6(4Z,7Z,10Z,13Z,16Z,19Z)) (PMID 2833496, 22578199); TG(14:1(9Z)/20:5(5Z,8Z,11Z,14Z,17Z)/O-18:0) (PMID 2833496, 22578199); TG(14:1(9Z)/22:5(7Z,10Z,13Z,16Z,19Z)/14:1(9Z)) (PMID 2833496, 22578199); TG(14:1(9Z)/22:5(7Z,10Z,13Z,16Z,19Z)/16:1(9Z)) (PMID 2833496, 22578199); TG(14:1(9Z)/22:5(7Z,10Z,13Z,16Z,19Z)/18:1(11Z)) (PMID 2833496, 22578199); TG(14:1(9Z)/22:5(7Z,10Z,13Z,16Z,19Z)/18:1(9Z)) (PMID 2833496, 22578199); TG(14:1(9Z)/22:5(7Z,10Z,13Z,16Z,19Z)/20:1(11Z)) (PMID 2833496, 22578199); TG(14:1(9Z)/22:5(7Z,10Z,13Z,16Z,19Z)/20:3(5Z,8Z,11Z)) (PMID 2833496, 22578199); TG(14:1(9Z)/22:5(7Z,10Z,13Z,16Z,19Z)/22:1(13Z)) (PMID 2833496, 22578199); TG(14:1(9Z)/22:5(7Z,10Z,13Z,16Z,19Z)/24:1(15Z)) (PMID 2833496, 22578199); TG(14:1(9Z)/22:5(7Z,10Z,13Z,16Z,19Z)/18:2(9Z,12Z)) (PMID 2833496, 22578199); TG(14:1(9Z)/22:5(7Z,10Z,13Z,16Z,19Z)/18:3(6Z,9Z,12Z)) (PMID 2833496, 22578199); TG(14:1(9Z)/22:5(7Z,10Z,13Z,16Z,19Z)/20:2n6) (PMID 2833496, 22578199); TG(14:1(9Z)/22:5(7Z,10Z,13Z,16Z,19Z)/20:3n6) (PMID 2833496, 22578199); TG(14:1(9Z)/22:5(7Z,10Z,13Z,16Z,19Z)/20:4(5Z,8Z,11Z,14Z)) (PMID 2833496, 22578199); TG(14:1(9Z)/22:5(7Z,10Z,13Z,16Z,19Z)/22:2(13Z,16Z)) (PMID 2833496, 22578199); TG(14:1(9Z)/22:5(7Z,10Z,13Z,16Z,19Z)/22:4(7Z,10Z,13Z,16Z)) (PMID 2833496, 22578199); TG(14:1(9Z)/22:5(7Z,10Z,13Z,16Z,19Z)/22:5(4Z,7Z,10Z,13Z,16Z)) (PMID 2833496, 22578199); TG(14:1(9Z)/22:5(7Z,10Z,13Z,16Z,19Z)/18:3(9Z,12Z,15Z)) (PMID 2833496, 22578199); TG(14:1(9Z)/22:5(7Z,10Z,13Z,16Z,19Z)/18:4(6Z,9Z,12Z,15Z)) (PMID 2833496, 22578199); TG(14:1(9Z)/22:5(7Z,10Z,13Z,16Z,19Z)/20:4(8Z,11Z,14Z,17Z)) (PMID 2833496, 22578199); TG(14:1(9Z)/22:5(7Z,10Z,13Z,16Z,19Z)/20:5(5Z,8Z,11Z,14Z,17Z)) (PMID 2833496, 22578199); TG(14:1(9Z)/22:5(7Z,10Z,13Z,16Z,19Z)/22:5(7Z,10Z,13Z,16Z,19Z)) (PMID 2833496, 22578199); TG(14:1(9Z)/22:5(7Z,10Z,13Z,16Z,19Z)/22:6(4Z,7Z,10Z,13Z,16Z,19Z)) (PMID 2833496, 22578199); TG(14:1(9Z)/22:5(7Z,10Z,13Z,16Z,19Z)/O-18:0) (PMID 2833496, 22578199); TG(14:1(9Z)/22:6(4Z,7Z,10Z,13Z,16Z,19Z)/14:1(9Z)) (PMID 2833496, 22578199); TG(14:1(9Z)/22:6(4Z,7Z,10Z,13Z,16Z,19Z)/16:1(9Z)) (PMID 2833496, 22578199); TG(14:1(9Z)/22:6(4Z,7Z,10Z,13Z,16Z,19Z)/18:1(11Z)) (PMID 2833496, 22578199); TG(14:1(9Z)/22:6(4Z,7Z,10Z,13Z,16Z,19Z)/18:1(9Z)) (PMID 2833496, 22578199); TG(14:1(9Z)/22:6(4Z,7Z,10Z,13Z,16Z,19Z)/20:1(11Z)) (PMID 2833496, 22578199); TG(14:1(9Z)/22:6(4Z,7Z,10Z,13Z,16Z,19Z)/20:3(5Z,8Z,11Z)) (PMID 2833496, 22578199); TG(14:1(9Z)/22:6(4Z,7Z,10Z,13Z,16Z,19Z)/22:1(13Z)) (PMID 2833496, 22578199); TG(14:1(9Z)/22:6(4Z,7Z,10Z,13Z,16Z,19Z)/24:1(15Z)) (PMID 2833496, 22578199); TG(14:1(9Z)/22:6(4Z,7Z,10Z,13Z,16Z,19Z)/18:2(9Z,12Z)) (PMID 2833496, 22578199); TG(14:1(9Z)/22:6(4Z,7Z,10Z,13Z,16Z,19Z)/18:3(6Z,9Z,12Z)) (PMID 2833496, 22578199); TG(14:1(9Z)/22:6(4Z,7Z,10Z,13Z,16Z,19Z)/20:2n6) (PMID 2833496, 22578199); TG(14:1(9Z)/22:6(4Z,7Z,10Z,13Z,16Z,19Z)/20:3n6) (PMID 2833496, 22578199); TG(14:1(9Z)/22:6(4Z,7Z,10Z,13Z,16Z,19Z)/20:4(5Z,8Z,11Z,14Z)) (PMID 2833496, 22578199); TG(14:1(9Z)/22:6(4Z,7Z,10Z,13Z,16Z,19Z)/22:2(13Z,16Z)) (PMID 2833496, 22578199); TG(14:1(9Z)/22:6(4Z,7Z,10Z,13Z,16Z,19Z)/22:4(7Z,10Z,13Z,16Z)) (PMID 2833496, 22578199); TG(14:1(9Z)/22:6(4Z,7Z,10Z,13Z,16Z,19Z)/22:5(4Z,7Z,10Z,13Z,16Z)) (PMID 2833496, 22578199); TG(14:1(9Z)/22:6(4Z,7Z,10Z,13Z,16Z,19Z)/18:3(9Z,12Z,15Z)) (PMID 2833496, 22578199); TG(14:1(9Z)/22:6(4Z,7Z,10Z,13Z,16Z,19Z)/18:4(6Z,9Z,12Z,15Z)) (PMID 2833496, 22578199); TG(14:1(9Z)/22:6(4Z,7Z,10Z,13Z,16Z,19Z)/20:4(8Z,11Z,14Z,17Z)) (PMID 2833496, 22578199); TG(14:1(9Z)/22:6(4Z,7Z,10Z,13Z,16Z,19Z)/20:5(5Z,8Z,11Z,14Z,17Z)) (PMID 2833496, 22578199); TG(14:1(9Z)/22:6(4Z,7Z,10Z,13Z,16Z,19Z)/22:5(7Z,10Z,13Z,16Z,19Z)) (PMID 2833496, 22578199); TG(14:1(9Z)/22:6(4Z,7Z,10Z,13Z,16Z,19Z)/22:6(4Z,7Z,10Z,13Z,16Z,19Z)) (PMID 2833496, 22578199); TG(14:1(9Z)/22:6(4Z,7Z,10Z,13Z,16Z,19Z)/O-18:0) (PMID 2833496, 22578199); TG(14:1(9Z)/O-18:0/14:1(9Z)) (PMID 2833496, 22578199); TG(14:1(9Z)/O-18:0/16:1(9Z)) (PMID 2833496, 22578199); TG(14:1(9Z)/O-18:0/18:1(11Z)) (PMID 2833496, 22578199); TG(14:1(9Z)/O-18:0/18:1(9Z)) (PMID 2833496, 22578199); TG(14:1(9Z)/O-18:0/20:1(11Z)) (PMID 2833496, 22578199); TG(14:1(9Z)/O-18:0/20:3(5Z,8Z,11Z)) (PMID 2833496, 22578199); TG(14:1(9Z)/O-18:0/22:1(13Z)) (PMID 2833496, 22578199); TG(14:1(9Z)/O-18:0/24:1(15Z)) (PMID 2833496, 22578199); TG(14:1(9Z)/O-18:0/18:2(9Z,12Z)) (PMID 2833496, 22578199); TG(14:1(9Z)/O-18:0/18:3(6Z,9Z,12Z)) (PMID 2833496, 22578199); TG(14:1(9Z)/O-18:0/20:2n6) (PMID 2833496, 22578199); TG(14:1(9Z)/O-18:0/20:3n6) (PMID 2833496, 22578199); TG(14:1(9Z)/O-18:0/20:4(5Z,8Z,11Z,14Z)) (PMID 2833496, 22578199); TG(14:1(9Z)/O-18:0/22:2(13Z,16Z)) (PMID 2833496, 22578199); TG(14:1(9Z)/O-18:0/22:4(7Z,10Z,13Z,16Z)) (PMID 2833496, 22578199); TG(14:1(9Z)/O-18:0/22:5(4Z,7Z,10Z,13Z,16Z)) (PMID 2833496, 22578199); TG(14:1(9Z)/O-18:0/18:3(9Z,12Z,15Z)) (PMID 2833496, 22578199); TG(14:1(9Z)/O-18:0/18:4(6Z,9Z,12Z,15Z)) (PMID 2833496, 22578199); TG(14:1(9Z)/O-18:0/20:4(8Z,11Z,14Z,17Z)) (PMID 2833496, 22578199); TG(14:1(9Z)/O-18:0/20:5(5Z,8Z,11Z,14Z,17Z)) (PMID 2833496, 22578199); TG(14:1(9Z)/O-18:0/22:5(7Z,10Z,13Z,16Z,19Z)) (PMID 2833496, 22578199); TG(14:1(9Z)/O-18:0/22:6(4Z,7Z,10Z,13Z,16Z,19Z)) (PMID 2833496, 22578199); TG(16:1(9Z)/14:0/20:1(11Z)) (PMID 2833496, 22578199); TG(16:1(9Z)/14:0/20:3(5Z,8Z,11Z)) (PMID 2833496, 22578199); TG(16:1(9Z)/14:0/22:1(13Z)) (PMID 2833496, 22578199); TG(16:1(9Z)/14:0/24:1(15Z)) (PMID 2833496, 22578199); TG(16:1(9Z)/14:0/18:3(6Z,9Z,12Z)) (PMID 2833496, 22578199); TG(16:1(9Z)/14:0/20:2n6) (PMID 2833496, 22578199); TG(16:1(9Z)/14:0/20:3n6) (PMID 2833496, 22578199); TG(16:1(9Z)/14:0/20:4(5Z,8Z,11Z,14Z)) (PMID 2833496, 22578199); TG(16:1(9Z)/14:0/22:2(13Z,16Z)) (PMID 2833496, 22578199); TG(16:1(9Z)/14:0/22:4(7Z,10Z,13Z,16Z)) (PMID 2833496, 22578199); TG(16:1(9Z)/14:0/22:5(4Z,7Z,10Z,13Z,16Z)) (PMID 2833496, 22578199); TG(16:1(9Z)/14:0/18:3(9Z,12Z,15Z)) (PMID 2833496, 22578199); TG(16:1(9Z)/14:0/18:4(6Z,9Z,12Z,15Z)) (PMID 2833496, 22578199); TG(16:1(9Z)/14:0/20:4(8Z,11Z,14Z,17Z)) (PMID 2833496, 22578199); TG(16:1(9Z)/14:0/20:5(5Z,8Z,11Z,14Z,17Z)) (PMID 2833496, 22578199); TG(16:1(9Z)/14:0/22:5(7Z,10Z,13Z,16Z,19Z)) (PMID 2833496, 22578199); TG(16:1(9Z)/14:0/22:6(4Z,7Z,10Z,13Z,16Z,19Z)) (PMID 2833496, 22578199); TG(16:1(9Z)/14:0/O-18:0) (PMID 2833496, 22578199); TG(16:1(9Z)/15:0/16:1(9Z)) (PMID 2833496, 22578199); TG(16:1(9Z)/15:0/18:1(11Z)) (PMID 2833496, 22578199); TG(16:1(9Z)/15:0/18:1(9Z)) (PMID 2833496, 22578199); TG(16:1(9Z)/15:0/20:1(11Z)) (PMID 2833496, 22578199); TG(16:1(9Z)/15:0/20:3(5Z,8Z,11Z)) (PMID 2833496, 22578199); TG(16:1(9Z)/15:0/22:1(13Z)) (PMID 2833496, 22578199); TG(16:1(9Z)/15:0/24:1(15Z)) (PMID 2833496, 22578199); TG(16:1(9Z)/15:0/18:2(9Z,12Z)) (PMID 2833496, 22578199); TG(16:1(9Z)/15:0/18:3(6Z,9Z,12Z)) (PMID 2833496, 22578199); TG(16:1(9Z)/15:0/20:2n6) (PMID 2833496, 22578199); TG(16:1(9Z)/15:0/20:3n6) (PMID 2833496, 22578199); TG(16:1(9Z)/15:0/20:4(5Z,8Z,11Z,14Z)) (PMID 2833496, 22578199); TG(16:1(9Z)/15:0/22:2(13Z,16Z)) (PMID 2833496, 22578199); TG(16:1(9Z)/15:0/22:4(7Z,10Z,13Z,16Z)) (PMID 2833496, 22578199); TG(16:1(9Z)/15:0/22:5(4Z,7Z,10Z,13Z,16Z)) (PMID 2833496, 22578199); TG(16:1(9Z)/15:0/18:3(9Z,12Z,15Z)) (PMID 2833496, 22578199); TG(16:1(9Z)/15:0/18:4(6Z,9Z,12Z,15Z)) (PMID 2833496, 22578199); TG(16:1(9Z)/15:0/20:4(8Z,11Z,14Z,17Z)) (PMID 2833496, 22578199); TG(16:1(9Z)/15:0/20:5(5Z,8Z,11Z,14Z,17Z)) (PMID 2833496, 22578199); TG(16:1(9Z)/15:0/22:5(7Z,10Z,13Z,16Z,19Z)) (PMID 2833496, 22578199); TG(16:1(9Z)/15:0/22:6(4Z,7Z,10Z,13Z,16Z,19Z)) (PMID 2833496, 22578199); TG(16:1(9Z)/15:0/O-18:0) (PMID 2833496, 22578199); TG(16:1(9Z)/16:0/16:1(9Z)) (PMID 2833496, 22578199); TG(16:1(9Z)/16:0/18:1(9Z)) (PMID 2833496, 22578199); TG(16:1(9Z)/16:0/20:1(11Z)) (PMID 2833496, 22578199); TG(16:1(9Z)/16:0/20:3(5Z,8Z,11Z)) (PMID 2833496, 22578199); TG(16:1(9Z)/16:0/22:1(13Z)) (PMID 2833496, 22578199); TG(16:1(9Z)/16:0/24:1(15Z)) (PMID 2833496, 22578199); TG(16:1(9Z)/16:0/18:2(9Z,12Z)) (PMID 2833496, 22578199); TG(16:1(9Z)/16:0/18:3(6Z,9Z,12Z)) (PMID 2833496, 22578199); TG(16:1(9Z)/16:0/20:2n6) (PMID 2833496, 22578199); TG(16:1(9Z)/16:0/20:3n6) (PMID 2833496, 22578199); TG(16:1(9Z)/16:0/20:4(5Z,8Z,11Z,14Z)) (PMID 2833496, 22578199); TG(16:1(9Z)/16:0/22:2(13Z,16Z)) (PMID 2833496, 22578199); TG(16:1(9Z)/16:0/22:4(7Z,10Z,13Z,16Z)) (PMID 2833496, 22578199); TG(16:1(9Z)/16:0/22:5(4Z,7Z,10Z,13Z,16Z)) (PMID 2833496, 22578199); TG(16:1(9Z)/16:0/18:4(6Z,9Z,12Z,15Z)) (PMID 2833496, 22578199); TG(16:1(9Z)/16:0/20:4(8Z,11Z,14Z,17Z)) (PMID 2833496, 22578199); TG(16:1(9Z)/16:0/20:5(5Z,8Z,11Z,14Z,17Z)) (PMID 2833496, 22578199); TG(16:1(9Z)/16:0/22:5(7Z,10Z,13Z,16Z,19Z)) (PMID 2833496, 22578199); TG(16:1(9Z)/16:0/22:6(4Z,7Z,10Z,13Z,16Z,19Z)) (PMID 2833496, 22578199); TG(16:1(9Z)/16:0/O-18:0) (PMID 2833496, 22578199); TG(16:1(9Z)/18:0/16:1(9Z)) (PMID 2833496, 22578199); TG(16:1(9Z)/18:0/20:3(5Z,8Z,11Z)) (PMID 2833496, 22578199); TG(16:1(9Z)/18:0/22:1(13Z)) (PMID 2833496, 22578199); TG(16:1(9Z)/18:0/24:1(15Z)) (PMID 2833496, 22578199); TG(16:1(9Z)/18:0/18:3(6Z,9Z,12Z)) (PMID 2833496, 22578199); TG(16:1(9Z)/18:0/20:2n6) (PMID 2833496, 22578199); TG(16:1(9Z)/18:0/20:3n6) (PMID 2833496, 22578199); TG(16:1(9Z)/18:0/22:2(13Z,16Z)) (PMID 2833496, 22578199); TG(16:1(9Z)/18:0/22:4(7Z,10Z,13Z,16Z)) (PMID 2833496, 22578199); TG(16:1(9Z)/18:0/22:5(4Z,7Z,10Z,13Z,16Z)) (PMID 2833496, 22578199); TG(16:1(9Z)/18:0/18:3(9Z,12Z,15Z)) (PMID 2833496, 22578199); TG(16:1(9Z)/18:0/18:4(6Z,9Z,12Z,15Z)) (PMID 2833496, 22578199); TG(16:1(9Z)/18:0/20:4(8Z,11Z,14Z,17Z)) (PMID 2833496, 22578199); TG(16:1(9Z)/18:0/20:5(5Z,8Z,11Z,14Z,17Z)) (PMID 2833496, 22578199); TG(16:1(9Z)/18:0/22:5(7Z,10Z,13Z,16Z,19Z)) (PMID 2833496, 22578199); TG(16:1(9Z)/18:0/22:6(4Z,7Z,10Z,13Z,16Z,19Z)) (PMID 2833496, 22578199); TG(16:1(9Z)/18:0/O-18:0) (PMID 2833496, 22578199); TG(16:1(9Z)/20:0/16:1(9Z)) (PMID 2833496, 22578199); TG(16:1(9Z)/20:0/18:1(11Z)) (PMID 2833496, 22578199); TG(16:1(9Z)/20:0/18:1(9Z)) (PMID 2833496, 22578199); TG(16:1(9Z)/20:0/20:3(5Z,8Z,11Z)) (PMID 2833496, 22578199); TG(16:1(9Z)/20:0/22:1(13Z)) (PMID 2833496, 22578199); TG(16:1(9Z)/20:0/24:1(15Z)) (PMID 2833496, 22578199); TG(16:1(9Z)/20:0/18:2(9Z,12Z)) (PMID 2833496, 22578199); TG(16:1(9Z)/20:0/18:3(6Z,9Z,12Z)) (PMID 2833496, 22578199); TG(16:1(9Z)/20:0/20:2n6) (PMID 2833496, 22578199); TG(16:1(9Z)/20:0/20:3n6) (PMID 2833496, 22578199); TG(16:1(9Z)/20:0/22:2(13Z,16Z)) (PMID 2833496, 22578199); TG(16:1(9Z)/20:0/22:4(7Z,10Z,13Z,16Z)) (PMID 2833496, 22578199); TG(16:1(9Z)/20:0/22:5(4Z,7Z,10Z,13Z,16Z)) (PMID 2833496, 22578199); TG(16:1(9Z)/20:0/18:3(9Z,12Z,15Z)) (PMID 2833496, 22578199); TG(16:1(9Z)/20:0/18:4(6Z,9Z,12Z,15Z)) (PMID 2833496, 22578199); TG(16:1(9Z)/20:0/20:4(8Z,11Z,14Z,17Z)) (PMID 2833496, 22578199); TG(16:1(9Z)/20:0/20:5(5Z,8Z,11Z,14Z,17Z)) (PMID 2833496, 22578199); TG(16:1(9Z)/20:0/22:5(7Z,10Z,13Z,16Z,19Z)) (PMID 2833496, 22578199); TG(16:1(9Z)/20:0/22:6(4Z,7Z,10Z,13Z,16Z,19Z)) (PMID 2833496, 22578199); TG(16:1(9Z)/20:0/O-18:0) (PMID 2833496, 22578199)

Protein: Cholesteryl ester transfer protein (gene CETP, UniProt P11597, HMDBP01622, locus 16q21); also called Lipid transfer protein I (part 17 of 41)